A KEGG organism pathway
Organism: Cellulomonas iranensis (Prokaryotes > Bacteria > Actinomycetota > Cellulomonas) (part 1 of 6)
Derived from the reference map by orthology, which does not show that the pathway is active here.

[Reaction sequence 1]
1. Acetyl-CoA + Oxaloacetate <=> Citrate. Citrate + CoA <=> Acetyl-CoA + H2O + Oxaloacetate (R00351, EC 2.3.3.1). Catalysed by citrate synthase: LFM56_13410.
2. Citrate <=> Isocitrate. Citrate <=> cis-Aconitate + H2O (R01325, EC 4.2.1.3). Catalysed by aconitate hydratase A / 2-methylisocitrate dehydratase: acnA (LFM56_09740). Then: Isocitrate <=> cis-Aconitate + H2O (R01900, EC 4.2.1.3). Catalysed by aconitate hydratase A / 2-methylisocitrate dehydratase: acnA. Alternatively: Citrate <=> Isocitrate (R01324, EC 4.2.1.3). Catalysed by aconitate hydratase A / 2-methylisocitrate dehydratase: acnA.
3. Isocitrate <=> 2-Oxoglutarate. Isocitrate + NADP+ <=> Oxalosuccinate + NADPH + H+ (R01899, EC 1.1.1.42). Catalysed by isocitrate dehydrogenase: LFM56_05380. Then: Oxalosuccinate <=> 2-Oxoglutarate + CO2 (R00268, EC 1.1.1.42). Catalysed by isocitrate dehydrogenase: LFM56_05380. Alternatively: Isocitrate + NADP+ <=> 2-Oxoglutarate + CO2 + NADPH + H+ (R00267, EC 1.1.1.42). Catalysed by isocitrate dehydrogenase: LFM56_05380.
4. 2-Oxoglutarate + Enzyme N6-(lipoyl)lysine => [Dihydrolipoyllysine-residue succinyltransferase] S-succinyldihydrolipoyllysine. 2-Oxoglutarate + Thiamin diphosphate <=> 3-Carboxy-1-hydroxypropyl-ThPP + CO2 (R00621, EC 1.2.4.2). Catalysed by multifunctional 2-oxoglutarate metabolism enzyme: LFM56_12125. Then: 3-Carboxy-1-hydroxypropyl-ThPP + Enzyme N6-(lipoyl)lysine <=> [Dihydrolipoyllysine-residue succinyltransferase] S-succinyldihydrolipoyllysine + Thiamin diphosphate (R03316, EC 1.2.4.2). Catalysed by multifunctional 2-oxoglutarate metabolism enzyme: LFM56_12125. Alternatively: 2-Oxoglutarate + Enzyme N6-(lipoyl)lysine <=> [Dihydrolipoyllysine-residue succinyltransferase] S-succinyldihydrolipoyllysine + CO2 (R01700, EC 1.2.4.2). Catalysed by multifunctional 2-oxoglutarate metabolism enzyme: LFM56_12125.
5. [Dihydrolipoyllysine-residue succinyltransferase] S-succinyldihydrolipoyllysine => Succinyl-CoA + Enzyme N6-(dihydrolipoyl)lysine. Succinyl-CoA + Enzyme N6-(dihydrolipoyl)lysine <=> CoA + [Dihydrolipoyllysine-residue succinyltransferase] S-succinyldihydrolipoyllysine (R02570, EC 2.3.1.61). Catalysed by multifunctional 2-oxoglutarate metabolism enzyme: LFM56_12125.
6. Enzyme N6-(dihydrolipoyl)lysine <=> Enzyme N6-(lipoyl)lysine. Enzyme N6-(dihydrolipoyl)lysine + NAD+ <=> Enzyme N6-(lipoyl)lysine + NADH + H+ (R07618, EC 1.8.1.4). Catalysed by dihydrolipoyl dehydrogenase: lpdA (LFM56_07470).
7. Succinyl-CoA <=> Succinate. ATP + Succinate + CoA <=> ADP + Orthophosphate + Succinyl-CoA (R00405, EC 6.2.1.5). Catalysed by succinyl-CoA synthetase alpha subunit: sucD (LFM56_05340); succinyl-CoA synthetase beta subunit: sucC (LFM56_05335).
8. Succinate <=> Fumarate. Quinone + Succinate <=> Hydroquinone + Fumarate (R02164, EC 1.3.5.1). Catalysed by succinate dehydrogenase flavoprotein subunit: LFM56_08580, sdhA (LFM56_13320); succinate dehydrogenase iron-sulfur subunit: LFM56_08585, LFM56_13325; succinate dehydrogenase cytochrome b subunit: LFM56_08575, sdhC (LFM56_13310); succinate dehydrogenase membrane anchor subunit: LFM56_13315.
9. Fumarate <=> (S)-Malate. (S)-Malate <=> Fumarate + H2O (R01082, EC 4.2.1.2). Catalysed by fumarate hydratase, class II: LFM56_13565.
10. (S)-Malate <=> Oxaloacetate. (S)-Malate + NAD+ <=> Oxaloacetate + NADH + H+ (R00342, EC 1.1.1.37). Catalysed by malate dehydrogenase: LFM56_05385, LFM56_17820. Alternatively: (S)-Malate + Quinone <=> Oxaloacetate + Hydroquinone (R00361, EC 1.1.5.4). Catalysed by malate dehydrogenase (quinone): mqo (LFM56_08645).

[Reaction sequence 2]
1. Pyruvate <=> (S)-2-Acetolactate. (S)-2-Acetolactate + CO2 <=> 2 Pyruvate (R00226, EC 2.2.1.6). Catalysed by acetolactate synthase I/II/III large subunit: LFM56_12415; acetolactate synthase I/III small subunit: ilvN (LFM56_12410).
2. (S)-2-Acetolactate <=> 3-Hydroxy-3-methyl-2-oxobutanoic acid (R05071, EC 1.1.1.86). Catalysed by ketol-acid reductoisomerase: ilvC (LFM56_12405).
3. 3-Hydroxy-3-methyl-2-oxobutanoic acid => (R)-2,3-Dihydroxy-3-methylbutanoate. (R)-2,3-Dihydroxy-3-methylbutanoate + NADP+ <=> 3-Hydroxy-3-methyl-2-oxobutanoic acid + NADPH + H+ (R04440, EC 1.1.1.86). Catalysed by ketol-acid reductoisomerase: ilvC.
Alternative to steps 2-3: (S)-2-Acetolactate => (R)-2,3-Dihydroxy-3-methylbutanoate. (R)-2,3-Dihydroxy-3-methylbutanoate + NADP+ <=> (S)-2-Acetolactate + NADPH + H+ (R04439, EC 1.1.1.86). Catalysed by ketol-acid reductoisomerase: ilvC.
4. (R)-2,3-Dihydroxy-3-methylbutanoate <=> 3-Methyl-2-oxobutanoic acid. (R)-2,3-Dihydroxy-3-methylbutanoate <=> 3-Methyl-2-oxobutanoic acid + H2O (R04441, EC 4.2.1.9). Catalysed by dihydroxy-acid dehydratase: ilvD (LFM56_12530), ilvD (LFM56_12535).
5. 3-Methyl-2-oxobutanoic acid <=> L-Valine. L-Valine + 2-Oxoglutarate <=> 3-Methyl-2-oxobutanoic acid + L-Glutamate (R01214, EC 2.6.1.42). Catalysed by branched-chain amino acid aminotransferase: LFM56_09350, LFM56_12390.
6. New starting compound: 2-Oxobutanoate <=> (S)-2-Aceto-2-hydroxybutanoate. Pyruvate + 2-Oxobutanoate <=> (S)-2-Aceto-2-hydroxybutanoate + CO2 (R08648, EC 2.2.1.6). Catalysed by acetolactate synthase I/II/III large subunit: LFM56_12415; acetolactate synthase I/III small subunit: ilvN.
7. (S)-2-Aceto-2-hydroxybutanoate <=> (R)-3-Hydroxy-3-methyl-2-oxopentanoate (R05069, EC 1.1.1.86). Catalysed by ketol-acid reductoisomerase: ilvC.
8. (R)-3-Hydroxy-3-methyl-2-oxopentanoate => (R)-2,3-Dihydroxy-3-methylpentanoate. (R)-2,3-Dihydroxy-3-methylpentanoate + NADP+ <=> (R)-3-Hydroxy-3-methyl-2-oxopentanoate + NADPH + H+ (R05068, EC 1.1.1.86). Catalysed by ketol-acid reductoisomerase: ilvC.
9. (R)-2,3-Dihydroxy-3-methylpentanoate <=> (S)-3-Methyl-2-oxopentanoic acid. (R)-2,3-Dihydroxy-3-methylpentanoate <=> (S)-3-Methyl-2-oxopentanoic acid + H2O (R05070, EC 4.2.1.9). Catalysed by dihydroxy-acid dehydratase: ilvD.
10. (S)-3-Methyl-2-oxopentanoic acid <=> L-Isoleucine. L-Isoleucine + 2-Oxoglutarate <=> (S)-3-Methyl-2-oxopentanoic acid + L-Glutamate (R02199, EC 2.6.1.42). Catalysed by branched-chain amino acid aminotransferase: LFM56_09350, LFM56_12390.

[Reaction sequence 3]
1. 5-Phospho-alpha-D-ribose 1-diphosphate + L-Glutamine <=> 5-Phosphoribosylamine. 5-Phosphoribosylamine + Diphosphate + L-Glutamate <=> L-Glutamine + 5-Phospho-alpha-D-ribose 1-diphosphate + H2O (R01072, EC 2.4.2.14). Catalysed by amidophosphoribosyltransferase: purF (LFM56_03615).
2. 5-Phosphoribosylamine <=> 5'-Phosphoribosylglycinamide. ATP + 5-Phosphoribosylamine + Glycine <=> ADP + Orthophosphate + 5'-Phosphoribosylglycinamide (R04144, EC 6.3.4.13). Catalysed by phosphoribosylamine---glycine ligase: purD (LFM56_03290).
3. 5'-Phosphoribosylglycinamide <=> 5'-Phosphoribosyl-N-formylglycinamide. 10-Formyltetrahydrofolate + 5'-Phosphoribosylglycinamide <=> Tetrahydrofolate + 5'-Phosphoribosyl-N-formylglycinamide (R04325, EC 2.1.2.2). Catalysed by phosphoribosylglycinamide formyltransferase 1: purN (LFM56_05355).
4. 5'-Phosphoribosyl-N-formylglycinamide <=> 2-(Formamido)-N1-(5'-phosphoribosyl)acetamidine. ATP + 5'-Phosphoribosyl-N-formylglycinamide + L-Glutamine + H2O <=> ADP + Orthophosphate + 2-(Formamido)-N1-(5'-phosphoribosyl)acetamidine + L-Glutamate (R04463, EC 6.3.5.3). Catalysed by phosphoribosylformylglycinamidine synthase subunit PurS: purS (LFM56_03315); phosphoribosylformylglycinamidine synthase subunit PurQ / glutaminase: purQ (LFM56_03320); phosphoribosylformylglycinamidine synthase subunit PurL: purL (LFM56_03440).
5. 2-(Formamido)-N1-(5'-phosphoribosyl)acetamidine <=> Aminoimidazole ribotide. ATP + 2-(Formamido)-N1-(5'-phosphoribosyl)acetamidine <=> ADP + Orthophosphate + Aminoimidazole ribotide (R04208, EC 6.3.3.1). Catalysed by phosphoribosylformylglycinamidine cyclo-ligase: purM (LFM56_03620).
6. Aminoimidazole ribotide <=> 5-Carboxyamino-1-(5-phospho-D-ribosyl)imidazole. ATP + Aminoimidazole ribotide + HCO3- <=> ADP + Orthophosphate + 5-Carboxyamino-1-(5-phospho-D-ribosyl)imidazole (R07404, EC 6.3.4.18). Catalysed by 5-(carboxyamino)imidazole ribonucleotide synthase: LFM56_06120.
7. 5-Carboxyamino-1-(5-phospho-D-ribosyl)imidazole <=> 1-(5-Phospho-D-ribosyl)-5-amino-4-imidazolecarboxylate (R07405, EC 5.4.99.18). Catalysed by 5-(carboxyamino)imidazole ribonucleotide mutase: purE (LFM56_06125).
8. 1-(5-Phospho-D-ribosyl)-5-amino-4-imidazolecarboxylate <=> 1-(5'-Phosphoribosyl)-5-amino-4-(N-succinocarboxamide)-imidazole. ATP + 1-(5-Phospho-D-ribosyl)-5-amino-4-imidazolecarboxylate + L-Aspartate <=> ADP + Orthophosphate + 1-(5'-Phosphoribosyl)-5-amino-4-(N-succinocarboxamide)-imidazole (R04591, EC 6.3.2.6). Catalysed by phosphoribosylaminoimidazole-succinocarboxamide synthase: LFM56_03300.
9. 1-(5'-Phosphoribosyl)-5-amino-4-(N-succinocarboxamide)-imidazole <=> 1-(5'-Phosphoribosyl)-5-amino-4-imidazolecarboxamide. 1-(5'-Phosphoribosyl)-5-amino-4-(N-succinocarboxamide)-imidazole <=> Fumarate + 1-(5'-Phosphoribosyl)-5-amino-4-imidazolecarboxamide (R04559, EC 4.3.2.2). Catalysed by adenylosuccinate lyase: purB (LFM56_00845).
10. 1-(5'-Phosphoribosyl)-5-amino-4-imidazolecarboxamide <=> 1-(5'-Phosphoribosyl)-5-formamido-4-imidazolecarboxamide. 10-Formyltetrahydrofolate + 1-(5'-Phosphoribosyl)-5-amino-4-imidazolecarboxamide <=> Tetrahydrofolate + 1-(5'-Phosphoribosyl)-5-formamido-4-imidazolecarboxamide (R04560, EC 2.1.2.3). Catalysed by phosphoribosylaminoimidazolecarboxamide formyltransferase / IMP cyclohydrolase: purH (LFM56_05360).
11. 1-(5'-Phosphoribosyl)-5-formamido-4-imidazolecarboxamide <=> IMP. IMP + H2O <=> 1-(5'-Phosphoribosyl)-5-formamido-4-imidazolecarboxamide (R01127, EC 3.5.4.10). Catalysed by phosphoribosylaminoimidazolecarboxamide formyltransferase / IMP cyclohydrolase: purH.

[Reaction sequence 4]
1. alpha-D-Glucose <=> alpha-D-Glucose 6-phosphate. ATP + alpha-D-Glucose <=> ADP + alpha-D-Glucose 6-phosphate (R01786, EC 2.7.1.2). Catalysed by glucokinase: LFM56_07630, LFM56_11605. Alternatively: Polyphosphate + alpha-D-Glucose <=> Polyphosphate + alpha-D-Glucose 6-phosphate (R02189, EC 2.7.1.63). Catalysed by polyphosphate glucokinase: LFM56_04890, LFM56_07375.
2. alpha-D-Glucose 6-phosphate <=> D-Fructose 6-phosphate (R13199, EC 5.3.1.9). Catalysed by glucose-6-phosphate isomerase: pgi (LFM56_11645).
3. D-Fructose 6-phosphate <=> D-Fructose 1,6-bisphosphate. ATP + D-Fructose 6-phosphate <=> ADP + D-Fructose 1,6-bisphosphate (R00756, EC 2.7.1.11). Catalysed by ATP-dependent phosphofructokinase / diphosphate-dependent phosphofructokinase: LFM56_00610, LFM56_08245.
4. D-Fructose 1,6-bisphosphate <=> Glycerone phosphate + D-Glyceraldehyde 3-phosphate (R01068, EC 4.1.2.13). Catalysed by fructose-bisphosphate aldolase, class II: fbaA (LFM56_03250).
5. Glycerone phosphate <=> D-Glyceraldehyde 3-phosphate. D-Glyceraldehyde 3-phosphate <=> Glycerone phosphate (R01015, EC 5.3.1.1). Catalysed by triosephosphate isomerase (TIM): tpiA (LFM56_08345).
6. D-Glyceraldehyde 3-phosphate <=> 3-Phospho-D-glyceroyl phosphate. D-Glyceraldehyde 3-phosphate + Orthophosphate + NAD+ <=> 3-Phospho-D-glyceroyl phosphate + NADH + H+ (R01061, EC 1.2.1.12). Catalysed by glyceraldehyde 3-phosphate dehydrogenase (phosphorylating): gap (LFM56_08335).
7. 3-Phospho-D-glyceroyl phosphate <=> 3-Phospho-D-glycerate. ATP + 3-Phospho-D-glycerate <=> ADP + 3-Phospho-D-glyceroyl phosphate (R01512, EC 2.7.2.3). Catalysed by phosphoglycerate kinase: LFM56_08340.
8. 3-Phospho-D-glycerate <=> 2-Phospho-D-glycerate. 2-Phospho-D-glycerate <=> 3-Phospho-D-glycerate (R01518, EC 5.4.2.11). Catalysed by 2,3-bisphosphoglycerate-dependent phosphoglycerate mutase: LFM56_15225.
9. 2-Phospho-D-glycerate <=> Phosphoenolpyruvate. 2-Phospho-D-glycerate <=> Phosphoenolpyruvate + H2O (R00658, EC 4.2.1.11). Catalysed by enolase 1/2/3: eno (LFM56_13830).
10. Phosphoenolpyruvate <=> Pyruvate. ATP + Pyruvate <=> ADP + Phosphoenolpyruvate (R00200, EC 2.7.1.40). Catalysed by pyruvate kinase: pyk (LFM56_08135).

[Reaction sequence 5]
1. 5-Phospho-alpha-D-ribose 1-diphosphate <=> 1-(5-Phospho-D-ribosyl)-ATP. 1-(5-Phospho-D-ribosyl)-ATP + Diphosphate <=> ATP + 5-Phospho-alpha-D-ribose 1-diphosphate (R01071, EC 2.4.2.17). Catalysed by ATP phosphoribosyltransferase: hisG (LFM56_08915).
2. 1-(5-Phospho-D-ribosyl)-ATP <=> Phosphoribosyl-AMP. 1-(5-Phospho-D-ribosyl)-ATP + H2O <=> Phosphoribosyl-AMP + Diphosphate (R04035, EC 3.6.1.31). Catalysed by phosphoribosyl-ATP pyrophosphohydrolase: LFM56_08920.
3. Phosphoribosyl-AMP <=> 5-(5-Phospho-D-ribosylaminoformimino)-1-(5-phosphoribosyl)-imidazole-4-carboxamide. Phosphoribosyl-AMP + H2O <=> 5-(5-Phospho-D-ribosylaminoformimino)-1-(5-phosphoribosyl)-imidazole-4-carboxamide (R04037, EC 3.5.4.19). Catalysed by phosphoribosyl-AMP cyclohydrolase: hisI (LFM56_08070).
4. 5-(5-Phospho-D-ribosylaminoformimino)-1-(5-phosphoribosyl)-imidazole-4-carboxamide <=> N-(5'-Phospho-D-1'-ribulosylformimino)-5-amino-1-(5''-phospho-D-ribosyl)-4-imidazolecarboxamide (R04640, EC 5.3.1.16). Catalysed by phosphoribosyl isomerase A: priA (LFM56_10245).
5. N-(5'-Phospho-D-1'-ribulosylformimino)-5-amino-1-(5''-phospho-D-ribosyl)-4-imidazolecarboxamide <=> D-erythro-1-(Imidazol-4-yl)glycerol 3-phosphate. N-(5'-Phospho-D-1'-ribulosylformimino)-5-amino-1-(5''-phospho-D-ribosyl)-4-imidazolecarboxamide + L-Glutamine <=> D-erythro-1-(Imidazol-4-yl)glycerol 3-phosphate + 1-(5'-Phosphoribosyl)-5-amino-4-imidazolecarboxamide + L-Glutamate (R04558, EC 4.3.2.10). Catalysed by imidazole glycerol-phosphate synthase subunit HisF: hisF (LFM56_08050); imidazole glycerol-phosphate synthase subunit HisH: hisH (LFM56_10250).
6. D-erythro-1-(Imidazol-4-yl)glycerol 3-phosphate <=> 3-(Imidazol-4-yl)-2-oxopropyl phosphate. D-erythro-1-(Imidazol-4-yl)glycerol 3-phosphate <=> 3-(Imidazol-4-yl)-2-oxopropyl phosphate + H2O (R03457, EC 4.2.1.19). Catalysed by imidazoleglycerol-phosphate dehydratase: hisB (LFM56_10260).
7. 3-(Imidazol-4-yl)-2-oxopropyl phosphate <=> L-Histidinol phosphate. L-Histidinol phosphate + 2-Oxoglutarate <=> 3-(Imidazol-4-yl)-2-oxopropyl phosphate + L-Glutamate (R03243, EC 2.6.1.9). Catalysed by histidinol-phosphate aminotransferase: hisC (LFM56_00935), LFM56_10265.
8. L-Histidinol phosphate <=> L-Histidinol. L-Histidinol phosphate + H2O <=> L-Histidinol + Orthophosphate (R03013, EC 3.1.3.15). Catalysed by histidinol-phosphatase: hisN (LFM56_12200).
9. L-Histidinol <=> L-Histidinal. L-Histidinol + NAD+ <=> L-Histidinal + NADH + H+ (R03012, EC 1.1.1.23). Catalysed by histidinol dehydrogenase: hisD (LFM56_10275).
10. L-Histidinal <=> L-Histidine. L-Histidinal + H2O + NAD+ <=> L-Histidine + NADH + H+ (R01163, EC 1.1.1.23). Catalysed by histidinol dehydrogenase: hisD.

[Reaction sequence 6]
1. L-Aspartate <=> 4-Phospho-L-aspartate. ATP + L-Aspartate <=> ADP + 4-Phospho-L-aspartate (R00480, EC 2.7.2.4). Catalysed by aspartate kinase: LFM56_02350.
2. 4-Phospho-L-aspartate <=> L-Aspartate 4-semialdehyde. L-Aspartate 4-semialdehyde + Orthophosphate + NADP+ <=> 4-Phospho-L-aspartate + NADPH + H+ (R02291, EC 1.2.1.11). Catalysed by aspartate-semialdehyde dehydrogenase: LFM56_02355.
3. L-Aspartate 4-semialdehyde <=> (2S,4S)-4-Hydroxy-2,3,4,5-tetrahydrodipicolinate. L-Aspartate 4-semialdehyde + Pyruvate <=> (2S,4S)-4-Hydroxy-2,3,4,5-tetrahydrodipicolinate + H2O (R10147, EC 4.3.3.7). Catalysed by 4-hydroxy-tetrahydrodipicolinate synthase: dapA (LFM56_10645).
4. (2S,4S)-4-Hydroxy-2,3,4,5-tetrahydrodipicolinate <=> 2,3,4,5-Tetrahydrodipicolinate. 2,3,4,5-Tetrahydrodipicolinate + NAD+ + H2O <=> (2S,4S)-4-Hydroxy-2,3,4,5-tetrahydrodipicolinate + NADH + H+ (R04198, EC 1.17.1.8). Catalysed by 4-hydroxy-tetrahydrodipicolinate reductase: dapB (LFM56_10685). Alternatively: 2,3,4,5-Tetrahydrodipicolinate + NADP+ + H2O <=> (2S,4S)-4-Hydroxy-2,3,4,5-tetrahydrodipicolinate + NADPH + H+ (R04199, EC 1.17.1.8). Catalysed by 4-hydroxy-tetrahydrodipicolinate reductase: dapB.
5. 2,3,4,5-Tetrahydrodipicolinate <=> N-Succinyl-2-L-amino-6-oxoheptanedioate. Succinyl-CoA + 2,3,4,5-Tetrahydrodipicolinate + H2O <=> CoA + N-Succinyl-2-L-amino-6-oxoheptanedioate (R04365, EC 2.3.1.117). Catalysed by 2,3,4,5-tetrahydropyridine-2,6-dicarboxylate N-succinyltransferase: dapD (LFM56_13400).
6. N-Succinyl-2-L-amino-6-oxoheptanedioate <=> N-Succinyl-LL-2,6-diaminoheptanedioate. N-Succinyl-LL-2,6-diaminoheptanedioate + 2-Oxoglutarate <=> N-Succinyl-2-L-amino-6-oxoheptanedioate + L-Glutamate (R04475, EC 2.6.1.17). Catalysed by acetylornithine/N-succinyldiaminopimelate aminotransferase: LFM56_10110; N-succinyldiaminopimelate aminotransferase: LFM56_13145.
7. N-Succinyl-LL-2,6-diaminoheptanedioate <=> LL-2,6-Diaminoheptanedioate. N-Succinyl-LL-2,6-diaminoheptanedioate + H2O <=> Succinate + LL-2,6-Diaminoheptanedioate (R02734, EC 3.5.1.18). Catalysed by succinyl-diaminopimelate desuccinylase: dapE (LFM56_13395).
8. LL-2,6-Diaminoheptanedioate <=> meso-2,6-Diaminoheptanedioate (R02735, EC 5.1.1.7). Catalysed by diaminopimelate epimerase: dapF (LFM56_10515).
9. meso-2,6-Diaminoheptanedioate <=> L-Lysine. meso-2,6-Diaminoheptanedioate <=> L-Lysine + CO2 (R00451, EC 4.1.1.20). Catalysed by diaminopimelate decarboxylase: lysA (LFM56_13045).

[Reaction sequence 7 (genes listed for only part of it)]
1. L-Aspartate <=> 4-Phospho-L-aspartate. Reaction R00480 (LFM56_02350), as in step 1 of reaction sequence 6.
2. 4-Phospho-L-aspartate <=> L-Aspartate 4-semialdehyde. Reaction R02291 (LFM56_02355), as in step 2 of reaction sequence 6.
3. L-Aspartate 4-semialdehyde <=> L-Homoserine. L-Homoserine + NAD+ <=> L-Aspartate 4-semialdehyde + NADH + H+ (R01773, EC 1.1.1.3). Catalysed by homoserine dehydrogenase: LFM56_13010. Alternatively: L-Homoserine + NADP+ <=> L-Aspartate 4-semialdehyde + NADPH + H+ (R01775, EC 1.1.1.3). Catalysed by homoserine dehydrogenase: LFM56_13010.
4. L-Homoserine <=> O-Succinyl-L-homoserine. Succinyl-CoA + L-Homoserine <=> CoA + O-Succinyl-L-homoserine (R01777, EC 2.3.1.46). Catalysed by homoserine O-acetyltransferase/O-succinyltransferase: LFM56_15375.
5. O-Succinyl-L-homoserine <=> L-Cystathionine. O-Succinyl-L-homoserine + L-Cysteine <=> L-Cystathionine + Succinate (R03260, EC 2.5.1.48). Catalysed by cystathionine gamma-synthase: LFM56_06535, LFM56_13650.
6. From the product of step 3: L-Homoserine <=> O-Phospho-L-homoserine. ATP + L-Homoserine <=> ADP + O-Phospho-L-homoserine (R01771, EC 2.7.1.39). Catalysed by homoserine kinase: thrB (LFM56_13000).
7. O-Phospho-L-homoserine <=> L-Cystathionine. Reaction R13363. No gene is listed for this step.
8. L-Cystathionine <=> L-Homocysteine. L-Cystathionine + H2O <=> L-Homocysteine + Ammonia + Pyruvate (R01286, EC 4.4.1.13). Catalysed by cysteine-S-conjugate beta-lyase: LFM56_17690.
9. L-Homocysteine <=> L-Methionine. 5-Methyltetrahydropteroyltri-L-glutamate + L-Homocysteine <=> Tetrahydropteroyltri-L-glutamate + L-Methionine (R04405, EC 2.1.1.14). Catalysed by 5-methyltetrahydropteroyltriglutamate--homocysteine methyltransferase: LFM56_17480, metE (LFM56_17685).

[Reaction sequence 8]
1. D-Glyceraldehyde 3-phosphate + Pyruvate <=> 1-Deoxy-D-xylulose 5-phosphate. Pyruvate + D-Glyceraldehyde 3-phosphate <=> 1-Deoxy-D-xylulose 5-phosphate + CO2 (R05636, EC 2.2.1.7). Catalysed by 1-deoxy-D-xylulose-5-phosphate synthase: dxs (LFM56_09710).
2. 1-Deoxy-D-xylulose 5-phosphate <=> 2-C-Methyl-D-erythritol 4-phosphate. 2-C-Methyl-D-erythritol 4-phosphate + NADP+ <=> 1-Deoxy-D-xylulose 5-phosphate + NADPH + H+ (R05688, EC 1.1.1.267). Catalysed by 1-deoxy-D-xylulose-5-phosphate reductoisomerase: dxr (LFM56_10785).
3. 2-C-Methyl-D-erythritol 4-phosphate <=> 4-(Cytidine 5'-diphospho)-2-C-methyl-D-erythritol. 2-C-Methyl-D-erythritol 4-phosphate + CTP <=> 4-(Cytidine 5'-diphospho)-2-C-methyl-D-erythritol + Diphosphate (R05633, EC 2.7.7.60). Catalysed by 2-C-methyl-D-erythritol 4-phosphate cytidylyltransferase: ispD (LFM56_15175).
4. 4-(Cytidine 5'-diphospho)-2-C-methyl-D-erythritol <=> 2-Phospho-4-(cytidine 5'-diphospho)-2-C-methyl-D-erythritol. 4-(Cytidine 5'-diphospho)-2-C-methyl-D-erythritol + ATP <=> 2-Phospho-4-(cytidine 5'-diphospho)-2-C-methyl-D-erythritol + ADP (R05634, EC 2.7.1.148). Catalysed by 4-diphosphocytidyl-2-C-methyl-D-erythritol kinase: LFM56_14040.
5. 2-Phospho-4-(cytidine 5'-diphospho)-2-C-methyl-D-erythritol <=> 2-C-Methyl-D-erythritol 2,4-cyclodiphosphate. 2-Phospho-4-(cytidine 5'-diphospho)-2-C-methyl-D-erythritol <=> 2-C-Methyl-D-erythritol 2,4-cyclodiphosphate + CMP (R05637, EC 4.6.1.12). Catalysed by 2-C-methyl-D-erythritol 2,4-cyclodiphosphate synthase: ispF (LFM56_15170).
6. 2-C-Methyl-D-erythritol 2,4-cyclodiphosphate <=> 1-Hydroxy-2-methyl-2-butenyl 4-diphosphate. 2-C-Methyl-D-erythritol 2,4-cyclodiphosphate + 2 Reduced ferredoxin <=> 1-Hydroxy-2-methyl-2-butenyl 4-diphosphate + H2O + 2 Oxidized ferredoxin (R08689, EC 1.17.7.1). Catalysed by (E)-4-hydroxy-3-methylbut-2-enyl-diphosphate synthase: ispG (LFM56_10770). Alternatively: 1-Hydroxy-2-methyl-2-butenyl 4-diphosphate + H2O + Oxidized flavodoxin <=> 2-C-Methyl-D-erythritol 2,4-cyclodiphosphate + Reduced flavodoxin (R10859, EC 1.17.7.3). Catalysed by (E)-4-hydroxy-3-methylbut-2-enyl-diphosphate synthase: ispG.
7. 1-Hydroxy-2-methyl-2-butenyl 4-diphosphate <=> Isopentenyl diphosphate. 1-Hydroxy-2-methyl-2-butenyl 4-diphosphate + 2 Reduced ferredoxin + 2 H+ <=> Isopentenyl diphosphate + 2 Oxidized ferredoxin + H2O (R05884, EC 1.17.7.4). Catalysed by 4-hydroxy-3-methylbut-2-en-1-yl diphosphate reductase: LFM56_13515.
8. Isopentenyl diphosphate <=> Dimethylallyl diphosphate (R01123, EC 5.3.3.2). Catalysed by isopentenyl-diphosphate Delta-isomerase: idi (LFM56_02750).

[Reaction sequence 9]
1. L-Glutamyl-tRNA(Glu) <=> (S)-4-Amino-5-oxopentanoate. L-Glutamyl-tRNA(Glu) + NADPH + H+ <=> (S)-4-Amino-5-oxopentanoate + tRNA(Glu) + NADP+ (R04109, EC 1.2.1.70). Catalysed by glutamyl-tRNA reductase: LFM56_00835.
2. (S)-4-Amino-5-oxopentanoate <=> 5-Aminolevulinate. 5-Aminolevulinate <=> (S)-4-Amino-5-oxopentanoate (R02272, EC 5.4.3.8). Catalysed by glutamate-1-semialdehyde 2,1-aminomutase: hemL (LFM56_00805).
3. 5-Aminolevulinate <=> Porphobilinogen. 2 5-Aminolevulinate <=> Porphobilinogen + 2 H2O (R00036, EC 4.2.1.24). Catalysed by porphobilinogen synthase: hemB (LFM56_00810).
4. Porphobilinogen <=> Hydroxymethylbilane. 4 Porphobilinogen + H2O <=> Hydroxymethylbilane + 4 Ammonia (R00084, EC 2.5.1.61). Catalysed by hydroxymethylbilane synthase: hemC (LFM56_00820).
5. Hydroxymethylbilane <=> Uroporphyrinogen III. Hydroxymethylbilane <=> Uroporphyrinogen III + H2O (R03165, EC 4.2.1.75). Catalysed by uroporphyrinogen-III synthase: LFM56_09415; uroporphyrinogen III methyltransferase / synthase: LFM56_00815.
6. Uroporphyrinogen III <=> Coproporphyrinogen III. Uroporphyrinogen III <=> Coproporphyrinogen III + 4 CO2 (R03197, EC 4.1.1.37). Catalysed by uroporphyrinogen decarboxylase: hemE (LFM56_00830).
7. Coproporphyrinogen III <=> Coproporphyrin III. Coproporphyrinogen III + 3 Oxygen <=> Coproporphyrin III + 3 Hydrogen peroxide (R04178, EC 1.3.3.15). Catalysed by protoporphyrinogen/coproporphyrinogen III oxidase: LFM56_00825.
8. Coproporphyrin III <=> Fe-coproporphyrin III. Fe-coproporphyrin III + 2 H+ <=> Coproporphyrin III + Fe2+ (R11329, EC 4.99.1.9). Catalysed by protoporphyrin/coproporphyrin ferrochelatase: LFM56_06025.
9. Fe-coproporphyrin III <=> Heme. Fe-coproporphyrin III + 2 Hydrogen peroxide <=> Heme + 2 CO2 + 4 H2O (R11522, EC 1.3.98.5). Catalysed by hydrogen peroxide-dependent heme synthase: LFM56_06030.

[Reaction sequence 10]
1. ADP <=> dADP. dADP + Thioredoxin disulfide + H2O <=> Thioredoxin + ADP (R02017, EC 1.17.4.1). Catalysed by ribonucleoside-diphosphate reductase alpha chain: nrdE (LFM56_16370); ribonucleoside-diphosphate reductase beta chain: nrdF (LFM56_16365).
2. dADP <=> dATP. ATP + dADP <=> ADP + dATP (R01137, EC 2.7.4.6). Catalysed by nucleoside-diphosphate kinase: ndk (LFM56_10940).
3. New starting compound: GDP <=> dGDP. dGDP + Thioredoxin disulfide + H2O <=> GDP + Thioredoxin (R02019, EC 1.17.4.1). Catalysed by ribonucleoside-diphosphate reductase alpha chain: nrdE; ribonucleoside-diphosphate reductase beta chain: nrdF.
4. dGDP <=> dGTP. ATP + dGDP <=> ADP + dGTP (R01857, EC 2.7.4.6). Catalysed by nucleoside-diphosphate kinase: ndk.
5. New starting compound: CDP <=> dCDP. dCDP + Thioredoxin disulfide + H2O <=> Thioredoxin + CDP (R02024, EC 1.17.4.1). Catalysed by ribonucleoside-diphosphate reductase alpha chain: nrdE; ribonucleoside-diphosphate reductase beta chain: nrdF.
6. dCDP <=> dCTP. ATP + dCDP <=> ADP + dCTP (R02326, EC 2.7.4.6). Catalysed by nucleoside-diphosphate kinase: ndk.
7. New starting compound: UDP <=> dUDP. dUDP + Thioredoxin disulfide + H2O <=> Thioredoxin + UDP (R02018, EC 1.17.4.1). Catalysed by ribonucleoside-diphosphate reductase alpha chain: nrdE; ribonucleoside-diphosphate reductase beta chain: nrdF.
8. dUDP <=> dUTP. ATP + dUDP <=> ADP + dUTP (R02331, EC 2.7.4.6). Catalysed by nucleoside-diphosphate kinase: ndk.

[Reaction sequence 11]
1. L-Glutamyl-tRNA(Glu) <=> (S)-4-Amino-5-oxopentanoate. Reaction R04109 (LFM56_00835), as in step 1 of reaction sequence 9.
2. (S)-4-Amino-5-oxopentanoate <=> 5-Aminolevulinate. Reaction R02272 (hemL), as in step 2 of reaction sequence 9.
3. 5-Aminolevulinate <=> Porphobilinogen. Reaction R00036 (hemB), as in step 3 of reaction sequence 9.
4. Porphobilinogen <=> Hydroxymethylbilane. Reaction R00084 (hemC), as in step 4 of reaction sequence 9.
5. Hydroxymethylbilane <=> Uroporphyrinogen III. Reaction R03165 (LFM56_09415, LFM56_00815), as in step 5 of reaction sequence 9.
6. Uroporphyrinogen III <=> Precorrin 2. 2 S-Adenosyl-L-methionine + Uroporphyrinogen III <=> 2 S-Adenosyl-L-homocysteine + Precorrin 2 (R03194, EC 2.1.1.107). Catalysed by uroporphyrin-III C-methyltransferase / precorrin-2 dehydrogenase / sirohydrochlorin ferrochelatase: cobA (LFM56_03565), cobA (LFM56_09420), cobA (LFM56_09640); uroporphyrinogen III methyltransferase / synthase: LFM56_00815.
7. Precorrin 2 <=> Sirohydrochlorin. Precorrin 2 + NAD+ <=> Sirohydrochlorin + NADH + H+ (R03947, EC 1.3.1.76). Catalysed by uroporphyrin-III C-methyltransferase / precorrin-2 dehydrogenase / sirohydrochlorin ferrochelatase: cobA.
8. Sirohydrochlorin <=> Siroheme. Siroheme + 2 H+ <=> Fe2+ + Sirohydrochlorin (R02864, EC 4.99.1.4). Catalysed by uroporphyrin-III C-methyltransferase / precorrin-2 dehydrogenase / sirohydrochlorin ferrochelatase: cobA.

[Reaction sequence 12]
1. D-Fructose 6-phosphate <=> D-Glucosamine 6-phosphate. L-Glutamine + D-Fructose 6-phosphate <=> L-Glutamate + D-Glucosamine 6-phosphate (R00768, EC 2.6.1.16). Catalysed by glutamine---fructose-6-phosphate transaminase (isomerizing): glmS (LFM56_04955).
2. D-Glucosamine 6-phosphate <=> alpha-D-Glucosamine 1-phosphate. alpha-D-Glucosamine 1-phosphate <=> D-Glucosamine 6-phosphate (R02060, EC 5.4.2.10). Catalysed by phosphoglucosamine mutase: glmM (LFM56_04930).
3. alpha-D-Glucosamine 1-phosphate <=> N-Acetyl-alpha-D-glucosamine 1-phosphate. Acetyl-CoA + alpha-D-Glucosamine 1-phosphate <=> CoA + N-Acetyl-alpha-D-glucosamine 1-phosphate (R05332, EC 2.3.1.157). Catalysed by bifunctional UDP-N-acetylglucosamine pyrophosphorylase / glucosamine-1-phosphate N-acetyltransferase: glmU (LFM56_13960).
4. N-Acetyl-alpha-D-glucosamine 1-phosphate <=> UDP-N-acetyl-alpha-D-glucosamine. UTP + N-Acetyl-alpha-D-glucosamine 1-phosphate <=> Diphosphate + UDP-N-acetyl-alpha-D-glucosamine (R00416, EC 2.7.7.23). Catalysed by bifunctional UDP-N-acetylglucosamine pyrophosphorylase / glucosamine-1-phosphate N-acetyltransferase: glmU.
5. UDP-N-acetyl-alpha-D-glucosamine <=> UDP-N-acetyl-3-(1-carboxyvinyl)-D-glucosamine. Phosphoenolpyruvate + UDP-N-acetyl-alpha-D-glucosamine <=> UDP-N-acetyl-3-(1-carboxyvinyl)-D-glucosamine + Orthophosphate (R00660, EC 2.5.1.7). Catalysed by UDP-N-acetylglucosamine 1-carboxyvinyltransferase: murA (LFM56_06520).
6. UDP-N-acetyl-3-(1-carboxyvinyl)-D-glucosamine <=> UDP-N-acetylmuramate. UDP-N-acetylmuramate + NAD+ <=> UDP-N-acetyl-3-(1-carboxyvinyl)-D-glucosamine + NADH + H+ (R03191, EC 1.3.1.98). Catalysed by UDP-N-acetylmuramate dehydrogenase: LFM56_04585. Alternatively: UDP-N-acetylmuramate + NADP+ <=> UDP-N-acetyl-3-(1-carboxyvinyl)-D-glucosamine + NADPH + H+ (R03192, EC 1.3.1.98). Catalysed by UDP-N-acetylmuramate dehydrogenase: LFM56_04585.

[Reaction sequence 13]
1. UDP <=> dUDP. Reaction R02018 (nrdE, nrdF), as in step 7 of reaction sequence 10.
2. dUDP <=> dUTP. Reaction R02331 (ndk), as in step 8 of reaction sequence 10.
3. dUTP <=> dUMP. dUTP + H2O <=> dUMP + Diphosphate (R02100, EC 3.6.1.23). Catalysed by dUTP diphosphatase: dut (LFM56_09805).
4. dUMP <=> dTMP. dUMP + 5,10-Methylenetetrahydrofolate <=> Dihydrofolate + dTMP (R02101, EC 2.1.1.45). Catalysed by thymidylate synthase: LFM56_10655.
5. dTMP <=> dTDP. ATP + dTMP <=> ADP + dTDP (R02094, EC 2.7.4.9). Catalysed by dTMP kinase: tmk (LFM56_15590).
6. dTDP <=> dTTP. ATP + dTDP <=> ADP + dTTP (R02093, EC 2.7.4.6). Catalysed by nucleoside-diphosphate kinase: ndk.

[Reaction sequence 14]
1. Ammonia <=> L-Glutamine. ATP + L-Glutamate + Ammonia <=> ADP + Orthophosphate + L-Glutamine (R00253, EC 6.3.1.2). Catalysed by glutamine synthetase: LFM56_07395, glnA (LFM56_07410).
2. L-Glutamine <=> Carbamoyl phosphate. 2 ATP + L-Glutamine + HCO3- + H2O <=> 2 ADP + Orthophosphate + L-Glutamate + Carbamoyl phosphate (R00575, EC 6.3.5.5). Catalysed by carbamoyl-phosphate synthase large subunit: carB (LFM56_09005), LFM56_11855; carbamoyl-phosphate synthase small subunit: carA (LFM56_09010).
3. Carbamoyl phosphate <=> L-Citrulline. Carbamoyl phosphate + L-Ornithine <=> Orthophosphate + L-Citrulline (R01398, EC 2.1.3.3). Catalysed by ornithine carbamoyltransferase: argF (LFM56_10105).
4. L-Citrulline <=> N-(L-Arginino)succinate. ATP + L-Citrulline + L-Aspartate <=> AMP + Diphosphate + N-(L-Arginino)succinate (R01954, EC 6.3.4.5). Catalysed by argininosuccinate synthase: LFM56_10095.
5. N-(L-Arginino)succinate <=> L-Arginine. N-(L-Arginino)succinate <=> Fumarate + L-Arginine (R01086, EC 4.3.2.1). Catalysed by argininosuccinate lyase: argH (LFM56_10090).
6. L-Arginine <=> CO2 + Ammonia. L-Arginine + 2 H2O <=> L-Ornithine + CO2 + 2 Ammonia (R13308, EC 3.5.3.27). Catalysed by arginine dihydrolase: LFM56_14405.

[Reaction sequence 15]
1. L-Glutamate <=> N-Acetyl-L-glutamate. Acetyl-CoA + L-Glutamate <=> CoA + N-Acetyl-L-glutamate (R00259, EC 2.3.1.1). Catalysed by amino-acid N-acetyltransferase: LFM56_15675; glutamate N-acetyltransferase / amino-acid N-acetyltransferase: argJ (LFM56_10120).
2. N-Acetyl-L-glutamate <=> N-Acetyl-L-glutamate 5-phosphate. ATP + N-Acetyl-L-glutamate <=> ADP + N-Acetyl-L-glutamate 5-phosphate (R02649, EC 2.7.2.8). Catalysed by acetylglutamate kinase: argB (LFM56_10115).

The pathway described above: Metabolic pathways - Cellulomonas iranensis
KEGG pathway cira01100
Class: Pathway map
